Nucleotide metabolism - Delphinus delphis (saddleback dolphin)
KEGG pathway ddp01232
Organism: Delphinus delphis (saddleback dolphin) (Eukaryotes > Animals > Mammals > Artiodactyla)
Projected from a reference pathway through KEGG orthologs, so not all of it need apply to this organism.
Class: Pathway map

[Deoxyribonucleotide biosynthesis, ADP/GDP/CDP/UDP => dATP/dGTP/dCTP/dUTP (module M00053, complete in this genome)]
Step 1: ADP => dADP. dADP + Thioredoxin disulfide + H2O <=> Thioredoxin + ADP (R02017, EC 1.17.4.1). Catalysed by ribonucleoside-diphosphate reductase subunit M1: RRM1 (132429723); ribonucleoside-diphosphate reductase subunit M2: RRM2B (132413192), 132428745, RRM2 (132435125).
Step 2: dADP <=> dATP. ATP + dADP <=> ADP + dATP (R01137, EC 2.7.4.6). Catalysed by nucleoside-diphosphate kinase: 132414794, 132414795, NME6 (132432255), NME4 (132437854), NME3 (132437896), NME7 (132439351); adenylate/nucleoside-diphosphate kinase: AK9 (132437004).
Step 3: New starting compound: GDP => dGDP. dGDP + Thioredoxin disulfide + H2O <=> GDP + Thioredoxin (R02019, EC 1.17.4.1). Catalysed by ribonucleoside-diphosphate reductase subunit M1: RRM1; ribonucleoside-diphosphate reductase subunit M2: RRM2B, 132428745, RRM2.
Step 4: dGDP <=> dGTP. ATP + dGDP <=> ADP + dGTP (R01857, EC 2.7.4.6). Catalysed by nucleoside-diphosphate kinase: 132414794, 132414795, NME6, NME4, NME3, NME7; adenylate/nucleoside-diphosphate kinase: AK9.
Step 5: New starting compound: CDP => dCDP. dCDP + Thioredoxin disulfide + H2O <=> Thioredoxin + CDP (R02024, EC 1.17.4.1). Catalysed by ribonucleoside-diphosphate reductase subunit M1: RRM1; ribonucleoside-diphosphate reductase subunit M2: RRM2B, 132428745, RRM2.
Step 6: dCDP <=> dCTP. ATP + dCDP <=> ADP + dCTP (R02326, EC 2.7.4.6). Catalysed by nucleoside-diphosphate kinase: 132414794, 132414795, NME6, NME4, NME3, NME7; adenylate/nucleoside-diphosphate kinase: AK9.
Step 7: New starting compound: UDP <=> dUDP. dUDP + Thioredoxin disulfide + H2O <=> Thioredoxin + UDP (R02018, EC 1.17.4.1). Catalysed by ribonucleoside-diphosphate reductase subunit M1: RRM1; ribonucleoside-diphosphate reductase subunit M2: RRM2B, 132428745, RRM2.
Step 8: dUDP <=> dUTP. ATP + dUDP <=> ADP + dUTP (R02331, EC 2.7.4.6). Catalysed by nucleoside-diphosphate kinase: 132414794, 132414795, NME6, NME4, NME3, NME7; adenylate/nucleoside-diphosphate kinase: AK9.

[Adenine ribonucleotide degradation, AMP => Urate (module M00958, complete in this genome)]
Step 1: AMP => IMP. AMP + H2O <=> IMP + Ammonia (R00181, EC 3.5.4.6). Catalysed by AMP deaminase: AMPD3 (132429772), AMPD2 (132434977), AMPD1 (132435490).
Step 2: IMP => Inosine. IMP + H2O <=> Inosine + Orthophosphate (R01126, EC 3.1.3.5). Catalysed by 5'-nucleotidase: NT5C (132414069), NT5M (132414337), NT5C1A (132420024), NT5DC4 (132434777), NT5C1B (132435104), NT5C2 (132439654); 5'-nucleotidase: NT5E (132437074).
Step 3: From the substrate of step 1: AMP => Adenosine. AMP + H2O <=> Adenosine + Orthophosphate (R00183, EC 3.1.3.5). Catalysed by 5'-nucleotidase: NT5C, NT5M, NT5C1A, NT5DC4, NT5C1B, NT5C2; 5'-nucleotidase: NT5E.
Step 4: Adenosine => Inosine. Adenosine + H2O <=> Inosine + Ammonia (R01560, EC 3.5.4.4). Catalysed by adenosine deaminase: ADA (132437525); purine-nucleoside/S-methyl-5'-thioadenosine phosphorylase / adenosine deaminase: LACC1 (132413495); adenosine deaminase CECR1: ADA2 (132434367).
Step 5: Inosine <=> Hypoxanthine. Inosine + Orthophosphate <=> Hypoxanthine + alpha-D-Ribose 1-phosphate (R01863, EC 2.4.2.1). Catalysed by purine-nucleoside phosphorylase: PNP (132419633); purine-nucleoside/S-methyl-5'-thioadenosine phosphorylase / adenosine deaminase: LACC1.
Step 6: Hypoxanthine => Xanthine. Hypoxanthine + NAD+ + H2O <=> Xanthine + NADH + H+ (R01768, EC 1.17.1.4). Catalysed by xanthine dehydrogenase/oxidase: XDH (132435009). Alternatively: Hypoxanthine + Oxygen + H2O <=> Xanthine + Hydrogen peroxide (R01769, EC 1.17.3.2). Catalysed by xanthine dehydrogenase/oxidase: XDH.
Step 7: Xanthine => Urate. Xanthine + NAD+ + H2O <=> Urate + NADH + H+ (R02103, EC 1.17.1.4). Catalysed by xanthine dehydrogenase/oxidase: XDH. Alternatively: Xanthine + H2O + Oxygen <=> Urate + Hydrogen peroxide (R02107, EC 1.17.3.2). Catalysed by xanthine dehydrogenase/oxidase: XDH.

[Pyrimidine deoxyribonucleotide biosynthesis, UDP => dTTP (module M00938, complete in this genome)]
Step 1: UDP <=> dUDP. Reaction R02018 (RRM1, RRM2B, 132428745, RRM2), as in step 7 of module M00053.
Step 2: dUDP <=> dUTP. Reaction R02331 (132414794, 132414795, NME6, NME4, NME3, NME7, AK9), as in step 8 of module M00053.
Step 3: dUTP => dUMP. dUTP + H2O <=> dUMP + Diphosphate (R02100, EC 3.6.1.23). Catalysed by dUTP diphosphatase: DUT (132420604), 132430612, 132439452.
Step 4: dUMP => dTMP. dUMP + 5,10-Methylenetetrahydrofolate <=> Dihydrofolate + dTMP (R02101, EC 2.1.1.45). Catalysed by thymidylate synthase: TYMS (132436167).
Step 5: dTMP => dTDP. ATP + dTMP <=> ADP + dTDP (R02094, EC 2.7.4.9). Catalysed by dTMP kinase: DTYMK (132427913).
Step 6: dTDP <=> dTTP. ATP + dTDP <=> ADP + dTTP (R02093, EC 2.7.4.6). Catalysed by nucleoside-diphosphate kinase: 132414794, 132414795, NME6, NME4, NME3, NME7; adenylate/nucleoside-diphosphate kinase: AK9.

[Adenine ribonucleotide biosynthesis, IMP => ADP,ATP (module M00049, complete in this genome)]
Step 1: IMP => N6-(1,2-Dicarboxyethyl)-AMP. GTP + IMP + L-Aspartate <=> GDP + Orthophosphate + N6-(1,2-Dicarboxyethyl)-AMP (R01135, EC 6.3.4.4). Catalysed by adenylosuccinate synthase: ADSS2 (132414439), ADSS1 (132419948).
Step 2: N6-(1,2-Dicarboxyethyl)-AMP => AMP. N6-(1,2-Dicarboxyethyl)-AMP <=> Fumarate + AMP (R01083, EC 4.3.2.2). Catalysed by adenylosuccinate lyase: ADSL (132434099).
Step 3: AMP <=> ADP. ATP + AMP <=> 2 ADP (R00127, EC 2.7.4.3). Catalysed by adenylate kinase: AK7 (132419424), 132421652, AK8 (132426478), AK1 (132427045), AK2 (132429859), AK4 (132432629), AK5 (132433255); adenylate kinase: AK6 (132423522); adenylate/nucleoside-diphosphate kinase: AK9. Alternatively: Nucleoside triphosphate + AMP <=> NDP + ADP (R00333, EC 2.7.4.10). Catalysed by nucleoside-triphosphate--adenylate kinase: AK3 (132427332).
Step 4: ADP <=> ATP. ATP + NDP <=> ADP + Nucleoside triphosphate (R00331, EC 2.7.4.6). Catalysed by nucleoside-diphosphate kinase: 132414794, 132414795, NME6, NME4, NME3, NME7; adenylate/nucleoside-diphosphate kinase: AK9.

[Guanine ribonucleotide biosynthesis, IMP => GDP,GTP (module M00050, complete in this genome)]
Step 1: IMP => Xanthosine 5'-phosphate. IMP + NAD+ + H2O <=> Xanthosine 5'-phosphate + NADH + H+ (R01130, EC 1.1.1.205). Catalysed by IMP dehydrogenase: IMPDH1 (132431182), IMPDH2 (132432280).
Step 2: Xanthosine 5'-phosphate => GMP. ATP + Xanthosine 5'-phosphate + Ammonia <=> AMP + Diphosphate + GMP (R01230, EC 6.3.5.2). Catalysed by GMP synthase (glutamine-hydrolysing): GMPS (132424983). Alternatively: ATP + Xanthosine 5'-phosphate + L-Glutamine + H2O <=> AMP + Diphosphate + GMP + L-Glutamate (R01231, EC 6.3.5.2). Catalysed by GMP synthase (glutamine-hydrolysing): GMPS.
Step 3: GMP <=> GDP. ATP + GMP <=> ADP + GDP (R00332, EC 2.7.4.8). Catalysed by guanylate kinase: GUK1 (132422978).
Step 4: GDP <=> GTP. ATP + GDP <=> ADP + GTP (R00330, EC 2.7.4.6). Catalysed by nucleoside-diphosphate kinase: 132414794, 132414795, NME6, NME4, NME3, NME7; adenylate/nucleoside-diphosphate kinase: AK9.

[Pyrimidine ribonucleotide biosynthesis, UMP => UDP/UTP,CDP/CTP (module M00052, complete in this genome)]
Step 1: UMP <=> UDP. ATP + UMP <=> ADP + UDP (R00158, EC 2.7.4.14). Catalysed by UMP-CMP kinase: CMPK1 (132431948); UMP-CMP kinase 2, mitochondrial: CMPK2 (132435142).
Step 2: UDP <=> UTP. ATP + UDP <=> ADP + UTP (R00156, EC 2.7.4.6). Catalysed by nucleoside-diphosphate kinase: 132414794, 132414795, NME6, NME4, NME3, NME7; adenylate/nucleoside-diphosphate kinase: AK9.
Step 3: UTP => CTP. ATP + UTP + Ammonia <=> ADP + Orthophosphate + CTP (R00571, EC 6.3.4.2). Catalysed by CTP synthase: CTPS2 (132418790), CTPS1 (132430944). Alternatively: ATP + UTP + L-Glutamine + H2O <=> ADP + Orthophosphate + CTP + L-Glutamate (R00573, EC 6.3.4.2). Catalysed by CTP synthase: CTPS2, CTPS1.
Step 4: CTP <=> CDP. ATP + CDP <=> ADP + CTP (R00570, EC 2.7.4.6). Catalysed by nucleoside-diphosphate kinase: 132414794, 132414795, NME6, NME4, NME3, NME7; adenylate/nucleoside-diphosphate kinase: AK9.

[Guanine ribonucleotide degradation, GMP => Urate (module M00959, complete in this genome)]
Step 1: GMP => Guanosine. GMP + H2O <=> Guanosine + Orthophosphate (R01227, EC 3.1.3.5). Catalysed by 5'-nucleotidase: NT5C, NT5M, NT5C1A, NT5DC4, NT5C1B, NT5C2; 5'-nucleotidase: NT5E.
Step 2: Guanosine <=> Guanine. Guanosine + Orthophosphate <=> Guanine + alpha-D-Ribose 1-phosphate (R02147, EC 2.4.2.1). Catalysed by purine-nucleoside phosphorylase: PNP; purine-nucleoside/S-methyl-5'-thioadenosine phosphorylase / adenosine deaminase: LACC1.
Step 3: Guanine => Xanthine. Guanine + H2O <=> Xanthine + Ammonia (R01676, EC 3.5.4.3). Catalysed by guanine deaminase: GDA (132427303).
Step 4: Xanthine => Urate. Reaction R02103 (XDH), as in step 7 of module M00958. Alternatively: Reaction R02107 (XDH), as in step 7 of module M00958.

[Further reactions]
  ADP => AMP. ADP + H2O <=> AMP + Orthophosphate (R00122, EC 3.6.1.5). Catalysed by apyrase: ENTPD8 (132426885), ENTPD3 (132432210), ENTPD1 (132439769).
  Adenine <=> AMP. AMP + Diphosphate <=> Adenine + 5-Phospho-alpha-D-ribose 1-diphosphate (R00190, EC 2.4.2.7). Catalysed by adenine phosphoribosyltransferase: APRT (132416337).
  Hypoxanthine => IMP. IMP + Diphosphate <=> Hypoxanthine + 5-Phospho-alpha-D-ribose 1-diphosphate (R01132, EC 2.4.2.8). Catalysed by hypoxanthine phosphoribosyltransferase: HPRT1 (132418854).
  GDP => GMP. GDP + H2O <=> GMP + Orthophosphate (R00328, EC 3.6.1.5, 3.6.1.6). Catalysed by apyrase: ENTPD8, ENTPD3, ENTPD1; ectonucleoside triphosphate diphosphohydrolase 5/6: ENTPD5 (132420129), ENTPD6 (132437811); ectonucleoside triphosphate diphosphohydrolase 4: ENTPD4 (132427554).
  GMP => IMP. IMP + Ammonia + NADP+ <=> GMP + NADPH + H+ (R01134, EC 1.7.1.7). Catalysed by GMP reductase: GMPR2 (132420392), GMPR (132432808).
  Deoxyguanosine => dGMP. ATP + Deoxyguanosine <=> ADP + dGMP (R01967, EC 2.7.1.113). Catalysed by deoxycitidine/deoxyadenosine/deoxyguanosine kinase: DCK (132425925); deoxyguanosine kinase: DGUOK (132435323).
  dGMP => Deoxyguanosine. dGMP + H2O <=> Deoxyguanosine + Orthophosphate (R01968, EC 3.1.3.5, 3.1.3.89). Catalysed by 5'-nucleotidase: NT5C, NT5M, NT5C1A, NT5DC4, NT5C1B, NT5C2; 5'-deoxynucleotidase: HDDC2 (132437280); 5'-nucleotidase: NT5E.
  Deoxyguanosine <=> Guanine. Deoxyguanosine + Orthophosphate <=> Guanine + 2-Deoxy-D-ribose 1-phosphate (R01969, EC 2.4.2.1). Catalysed by purine-nucleoside phosphorylase: PNP.
  Guanine => GMP. GMP + Diphosphate <=> Guanine + 5-Phospho-alpha-D-ribose 1-diphosphate (R01229, EC 2.4.2.8). Catalysed by hypoxanthine phosphoribosyltransferase: HPRT1.
  dGMP <=> dGDP. ATP + dGMP <=> ADP + dGDP (R02090, EC 2.7.4.8). Catalysed by guanylate kinase: GUK1.
  CDP => CMP. CDP + H2O <=> CMP + Orthophosphate (R00514, EC 3.6.1.5). Catalysed by apyrase: ENTPD8, ENTPD3, ENTPD1.
  UMP => Uridine. UMP + H2O <=> Uridine + Orthophosphate (R00963, EC 3.1.3.5). Catalysed by 5'-nucleotidase: NT5C, NT5M, NT5C1A, NT5DC4, NT5C1B, NT5C2; 5'-nucleotidase: NT5E.
  Uridine => UMP. ATP + Uridine <=> ADP + UMP (R00964, EC 2.7.1.48). Catalysed by uridine kinase: UCK2 (132423434), UCK1 (132426982), UCKL1 (132438930).
  Uridine => UMP. GTP + Uridine <=> GDP + UMP (R00968, EC 2.7.1.48). Catalysed by uridine kinase: UCK2, UCK1, UCKL1.
  Uridine <=> Uracil. Uridine + Orthophosphate <=> Uracil + alpha-D-Ribose 1-phosphate (R01876, EC 2.4.2.3). Catalysed by uridine phosphorylase: UPP2 (132428621), UPP1 (132430491).
  CMP => Cytidine. CMP + H2O <=> Cytidine + Orthophosphate (R00511, EC 3.1.3.5, 3.1.3.91). Catalysed by 5'-nucleotidase: NT5C, NT5M, NT5C1A, NT5DC4, NT5C1B, NT5C2; 5'-nucleotidase: NT5E; 7-methylguanosine nucleotidase: NT5C3B (132414052), NT5C3A (132431120).
  Cytidine => CMP. ATP + Cytidine <=> ADP + CMP (R00513, EC 2.7.1.48). Catalysed by uridine kinase: UCK2, UCK1, UCKL1.
  CMP <=> CDP. ATP + CMP <=> ADP + CDP (R00512, EC 2.7.4.14). Catalysed by UMP-CMP kinase: CMPK1; UMP-CMP kinase 2, mitochondrial: CMPK2.
  Cytidine => CMP. GTP + Cytidine <=> GDP + CMP (R00517, EC 2.7.1.48). Catalysed by uridine kinase: UCK2, UCK1, UCKL1.
  Cytidine => Uridine. Cytidine + H2O <=> Uridine + Ammonia (R01878, EC 3.5.4.5). Catalysed by cytidine deaminase: CDA (132427974).
  dCTP => dCMP. dCTP + H2O <=> dCMP + Diphosphate (R01668, EC 3.6.1.12). Catalysed by dCTP diphosphatase: DCTPP1 (132438837).
  dCMP => dUMP. dCMP + H2O <=> dUMP + Ammonia (R01663, EC 3.5.4.12). Catalysed by dCMP deaminase: DCTD (132417526).
  dUMP => dUDP. ATP + dUMP <=> ADP + dUDP (R02098, EC 2.7.4.9). Catalysed by dTMP kinase: DTYMK.
  dUMP => Deoxyuridine. dUMP + H2O <=> Deoxyuridine + Orthophosphate (R02102, EC 3.1.3.5, 3.1.3.89). Catalysed by 5'-nucleotidase: NT5C, NT5M, NT5C1A, NT5DC4, NT5C1B, NT5C2; 5'-deoxynucleotidase: HDDC2; 5'-nucleotidase: NT5E.
  Deoxyuridine => dUMP. ATP + Deoxyuridine <=> ADP + dUMP (R02099, EC 2.7.1.21). Catalysed by thymidine kinase: TK1 (132415081), TK2 (132417295).
  dCMP => Deoxycytidine. dCMP + H2O <=> Deoxycytidine + Orthophosphate (R01664, EC 3.1.3.5, 3.1.3.89). Catalysed by 5'-nucleotidase: NT5C, NT5M, NT5C1A, NT5DC4, NT5C1B, NT5C2; 5'-deoxynucleotidase: HDDC2; 5'-nucleotidase: NT5E.
  Deoxycytidine => dCMP. ATP + Deoxycytidine <=> ADP + dCMP (R01666, EC 2.7.1.74). Catalysed by deoxycitidine/deoxyadenosine/deoxyguanosine kinase: DCK.
  dCMP <=> dCDP. ATP + dCMP <=> ADP + dCDP (R01665, EC 2.7.4.14). Catalysed by UMP-CMP kinase: CMPK1; UMP-CMP kinase 2, mitochondrial: CMPK2.
  Deoxycytidine => Deoxyuridine. Deoxycytidine + H2O <=> Deoxyuridine + Ammonia (R02485, EC 3.5.4.5). Catalysed by cytidine deaminase: CDA.
  dTMP => Thymidine. dTMP + H2O <=> Thymidine + Orthophosphate (R01569, EC 3.1.3.5, 3.1.3.89). Catalysed by 5'-nucleotidase: NT5C, NT5M, NT5C1A, NT5DC4, NT5C1B, NT5C2; 5'-deoxynucleotidase: HDDC2; 5'-nucleotidase: NT5E.
  Thymidine => dTMP. ATP + Thymidine <=> ADP + dTMP (R01567, EC 2.7.1.21). Catalysed by thymidine kinase: TK1, TK2.
  dTDP => dTMP. dTDP + H2O <=> dTMP + Orthophosphate (R02092, EC 3.6.1.5). Catalysed by apyrase: ENTPD8, ENTPD3, ENTPD1.
  dTTP => dTDP. dTTP + H2O <=> dTDP + Orthophosphate (R02095, EC 3.6.1.5). Catalysed by apyrase: ENTPD8, ENTPD3, ENTPD1.
  dTTP => dTMP. dTTP + H2O <=> dTMP + Diphosphate (R11323, EC 3.6.1.9, 3.6.1.-). Catalysed by ectonucleotide pyrophosphatase/phosphodiesterase family member 1/3: ENPP1 (132436919), ENPP3 (132436921); putative bifunctional nucleoside triphosphate pyrophosphatase / methyltransferase: ASMTL (132418560).
  Adenosine <=> AMP. ATP + Adenosine <=> ADP + AMP (R00185, EC 2.7.1.20). Catalysed by adenosine kinase: ADK (132439913).
  Adenosine <=> Adenine. Adenosine + Orthophosphate <=> Adenine + alpha-D-Ribose 1-phosphate (R01561, EC 2.4.2.1). Catalysed by purine-nucleoside phosphorylase: PNP; purine-nucleoside/S-methyl-5'-thioadenosine phosphorylase / adenosine deaminase: LACC1.
  Xanthine => Xanthosine 5'-phosphate. Xanthosine 5'-phosphate + Diphosphate <=> Xanthine + 5-Phospho-alpha-D-ribose 1-diphosphate (R02142, EC 2.4.2.8). Catalysed by hypoxanthine phosphoribosyltransferase: HPRT1.
  Xanthosine 5'-phosphate => Xanthosine. Xanthosine 5'-phosphate + H2O <=> Xanthosine + Orthophosphate (R02719, EC 3.1.3.5). Catalysed by 5'-nucleotidase: NT5C, NT5M, NT5C1A, NT5DC4, NT5C1B, NT5C2; 5'-nucleotidase: NT5E.
  Xanthosine <=> Xanthine. Xanthosine + Orthophosphate <=> Xanthine + alpha-D-Ribose 1-phosphate (R02297, EC 2.4.2.1). Catalysed by purine-nucleoside phosphorylase: PNP.
  ATP => ADP. ATP + H2O <=> ADP + Orthophosphate (R00086, EC 3.6.1.15, 3.6.1.5, 3.6.1.-). Catalysed by adenosinetriphosphatase: ENTPD2 (132426453); apyrase: ENTPD8, ENTPD3, ENTPD1; nucleoside-triphosphatase: NTPCR (132440051).
  ATP => AMP. ATP + H2O <=> AMP + Diphosphate (R00087, EC 3.6.1.9). Catalysed by ectonucleotide pyrophosphatase/phosphodiesterase family member 1/3: ENPP1, ENPP3.
  GTP => GDP. GTP + H2O <=> GDP + Orthophosphate (R00335, EC 3.6.1.5). Catalysed by apyrase: ENTPD8, ENTPD3, ENTPD1.
  GTP => GMP. GTP + H2O <=> GMP + Diphosphate (R00426, EC 3.6.1.9). Catalysed by ectonucleotide pyrophosphatase/phosphodiesterase family member 1/3: ENPP1, ENPP3.
  UTP => UDP. UTP + H2O <=> UDP + Orthophosphate (R00159, EC 3.6.1.5). Catalysed by apyrase: ENTPD8, ENTPD3, ENTPD1.
  UTP => UMP. UTP + H2O <=> UMP + Diphosphate (R00662, EC 3.6.1.9, 3.6.1.-). Catalysed by ectonucleotide pyrophosphatase/phosphodiesterase family member 1/3: ENPP1, ENPP3; putative bifunctional nucleoside triphosphate pyrophosphatase / methyltransferase: ASMTL.
  CTP => CMP. CTP + H2O <=> CMP + Diphosphate (R00515, EC 3.6.1.9, 3.6.1.-). Catalysed by ectonucleotide pyrophosphatase/phosphodiesterase family member 1/3: ENPP1, ENPP3; putative bifunctional nucleoside triphosphate pyrophosphatase / methyltransferase: ASMTL.
  CTP => CDP. CTP + H2O <=> CDP + Orthophosphate (R00569, EC 3.6.1.5). Catalysed by apyrase: ENTPD8, ENTPD3, ENTPD1.
  XTP => Xanthosine 5'-phosphate. XTP + H2O <=> Xanthosine 5'-phosphate + Diphosphate (R02720, EC 3.6.1.66). Catalysed by XTP/dITP diphosphohydrolase: ITPA (132437754).
  dIDP <=> dITP. ATP + dIDP <=> ADP + dITP (R03530, EC 2.7.4.6). Catalysed by nucleoside-diphosphate kinase: 132414794, 132414795, NME6, NME4, NME3, NME7; adenylate/nucleoside-diphosphate kinase: AK9.
  dITP => 2'-Deoxyinosine 5'-phosphate. dITP + H2O <=> 2'-Deoxyinosine 5'-phosphate + Diphosphate (R03531, EC 3.6.1.66). Catalysed by XTP/dITP diphosphohydrolase: ITPA.
  2'-Deoxyinosine 5'-phosphate => Deoxyinosine. 2'-Deoxyinosine 5'-phosphate + H2O <=> Deoxyinosine + Orthophosphate (R12958, EC 3.1.3.5, 3.1.3.89). Catalysed by 5'-nucleotidase: NT5C, NT5M, NT5C1A, NT5DC4, NT5C1B, NT5C2; 5'-deoxynucleotidase: HDDC2; 5'-nucleotidase: NT5E.
  Deoxyinosine <=> Hypoxanthine. Deoxyinosine + Orthophosphate <=> Hypoxanthine + 2-Deoxy-D-ribose 1-phosphate (R02748, EC 2.4.2.1). Catalysed by purine-nucleoside phosphorylase: PNP.
  dIDP => 2'-Deoxyinosine 5'-phosphate. dIDP + H2O <=> 2'-Deoxyinosine 5'-phosphate + Orthophosphate (R10235, EC 3.6.1.64). Catalysed by U8 snoRNA-decapping enzyme: NUDT16 (132424323).
  ITP => IDP. ITP + H2O <=> IDP + Orthophosphate (R00719, EC 3.6.1.5). Catalysed by apyrase: ENTPD8, ENTPD3, ENTPD1.
  IDP <=> ITP. ATP + IDP <=> ADP + ITP (R00722, EC 2.7.4.6). Catalysed by nucleoside-diphosphate kinase: 132414794, 132414795, NME6, NME4, NME3, NME7; adenylate/nucleoside-diphosphate kinase: AK9.
  IDP => IMP. IDP + H2O <=> IMP + Orthophosphate (R00961, EC 3.6.1.5, 3.6.1.6, 3.6.1.64). Catalysed by apyrase: ENTPD8, ENTPD3, ENTPD1; ectonucleoside triphosphate diphosphohydrolase 5/6: ENTPD5, ENTPD6; ectonucleoside triphosphate diphosphohydrolase 4: ENTPD4; U8 snoRNA-decapping enzyme: NUDT16.
  dAMP <=> dADP. ATP + dAMP <=> ADP + dADP (R01547, EC 2.7.4.3). Catalysed by adenylate kinase: AK7, 132421652, AK8, AK1, AK2, AK4, AK5; adenylate kinase: AK6; adenylate/nucleoside-diphosphate kinase: AK9.
  dAMP => Deoxyadenosine. dAMP + H2O <=> Deoxyadenosine + Orthophosphate (R02088, EC 3.1.3.5, 3.1.3.89). Catalysed by 5'-nucleotidase: NT5C, NT5M, NT5C1A, NT5DC4, NT5C1B, NT5C2; 5'-deoxynucleotidase: HDDC2; 5'-nucleotidase: NT5E.
  Deoxyadenosine => dAMP. ATP + Deoxyadenosine <=> ADP + dAMP (R02089, EC 2.7.1.76). Catalysed by deoxycitidine/deoxyadenosine/deoxyguanosine kinase: DCK.
  Deoxyadenosine => Deoxyinosine. Deoxyadenosine + H2O <=> Deoxyinosine + Ammonia (R02556, EC 3.5.4.4). Catalysed by adenosine deaminase: ADA; adenosine deaminase CECR1: ADA2.
  Deoxyadenosine <=> Adenine. Deoxyadenosine + Orthophosphate <=> Adenine + 2-Deoxy-D-ribose 1-phosphate (R02557, EC 2.4.2.1). Catalysed by purine-nucleoside phosphorylase: PNP.

[Modules complete in this genome]
  Adenine ribonucleotide biosynthesis, IMP => ADP,ATP (M00049)
  Guanine ribonucleotide biosynthesis, IMP => GDP,GTP (M00050)
  Pyrimidine ribonucleotide biosynthesis, UMP => UDP/UTP,CDP/CTP (M00052)
  Deoxyribonucleotide biosynthesis, ADP/GDP/CDP/UDP => dATP/dGTP/dCTP/dUTP (M00053)
  Pyrimidine deoxyribonucleotide biosynthesis, UDP => dTTP (M00938)
  Guanine ribonucleotide degradation, GMP => Urate (M00959)
  Adenine ribonucleotide degradation, AMP => Urate (M00958)
